Lactobacillus_SEED_model (SystemsBioinformatics/pub-data): Pentose and glucuronate interconversions
Organism: Lactiplantibacillus plantarum WCFS1
13 reactions and 18 genes.
The model file names no subsystems; reactions are grouped by the subsystem or pathway that their identifiers have in BiGG, VMH, KEGG or MetaCyc, so a group may be only a fragment of its pathway.

reaction | equation | compartment | EC | gene rule | PMID
R_rxn01385_c0: Xylitol NAD plus 2 oxidoreductase D xylulose forming | NAD + Xylitol ⇌ H+ + NADH + D-Lyxulose | cytosol_0 | 1.1.1.9 | lp_1817 | -
R_rxn01044_c0: D xylose aldose ketose isomerase | Xylose ⇌ D-Lyxulose | cytosol_0 | 5.3.1.5 | lp_2502 | -
R_rxn01114_c0: ATP D ribulose 5 phosphotransferase | ATP + D-Ribulose ⇌ H+ + ADP + D-Ribulose5-phosphate | cytosol_0 | 2.7.1.16, 2.7.1.47 | lp_3556 or lp_0113 | -
R_rxn00213_c0: UTP alpha D glucose 1 phosphate uridylyltransferase | UTP + Glucose-1-phosphate ⇌ PPi + UDP-glucose | cytosol_0 | 2.7.7.9 | lp_0757 | -
R_rxn05122_c0: R07413 | H2O + Digalacturonate ⇌ 2 D-Galacturonate | cytosol_0 | 3.2.1.67 | lp_3641 | -
R_rxn01124_c0: 2 Dehydro 3 deoxy D gluconate NAD plus 5 oxidoreductase | NAD + 2-keto-3-deoxygluconate ⇌ H+ + NADH + 2,5-Diketo-3-deoxy-D-gluconate | cytosol_0 | 1.1.1.125, 1.1.1.127 | lp_3500 or lp_3500 | -
R_rxn01390_c0: ATP L xylulose 1 phosphotransferase | ATP + L-Lyxulose ⇌ H+ + ADP + L-Xylulose 1-phosphate | cytosol_0 | 2.7.1.5 | lp_3595 | -
R_rxn01308_c0: L xylulose 1 phosphate glycolaldehyde lyase glycerone phosphate forming | L-Xylulose 1-phosphate ⇌ Glycolaldehyde + Glycerone-phosphate | cytosol_0 | 4.1.2.19 | lp_2659 or lp_3551 | -
R_rxn01291_c0: L Arabitol NADP plus 1 oxidoreductase | NADP + L-Lyxitol ⇌ H+ + NADPH + L-Arabinose | cytosol_0 | 1.1.1.21 | lp_0136 or lp_3403 | -
R_rxn01292_c0: L Arabinose aldose ketose isomerase | L-Arabinose ⇌ L-Ribulose | cytosol_0 | 5.3.1.4 | lp_3554 or lp_2384 | -
R_rxn01763_c0: ATP L ribulose 5 phosphotransferase | ATP + L-Ribulose ⇌ H+ + ADP + L-ribulose-5-phosphate | cytosol_0 | 2.7.1.16 | lp_3556 | -
R_rxn04082_c0: L ribulose 5 phosphate 4 epimerase | L-ribulose-5-phosphate ⇌ D-Xylulose5-phosphate | cytosol_0 | 5.1.3.4 | lp_3555 | -
R_rxn02321_c0: L ribulose 5 phosphate 3 epimerase | L-ribulose-5-phosphate ⇌ L-Xylulose 5-phosphate | cytosol_0 | 5.-.-.-, 5.1.3.1, 5.1.3.22 | lp_3487 or lp_1731 or lp_0826 | -

Genes: lp_1817, lp_3555, lp_3556, lp_0113, lp_3554, lp_2384, lp_2502, lp_0757, lp_3641, lp_3500, lp_3595, lp_3487, lp_1731, lp_0826, lp_0136, lp_3403, lp_2659, lp_3551